# Cardiolipin Biosynthesis CL(8:0/18:0/i-18:0/23:0) (SMP0319875)

Organism: Mus musculus
Category: Metabolite Pathway / Metabolic

## Summary
Cardiolipin (CL) is an important component of the inner mitochondrial membrane where it constitutes about 20% of the total lipid composition. It is essential for the optimal function of numerous enzymes that are involved in mitochondrial energy metabolism (Wikipedia). Cardiolipin biosynthesis occurs mainly in the mitochondria, but there also exists an alternative synthesis route for CDP-diacylglycerol that takes place in the endoplasmic reticulum. This second route may supplement this pathway. All membrane-localized enzymes are coloured dark green in the image. First, dihydroxyacetone phosphate (or glycerone phosphate) from glycolysis is used by the cytosolic enzyme glycerol-3-phosphate dehydrogenase [NAD(+)] to synthesize sn-glycerol 3-phosphate. Second, the mitochondrial outer membrane enzyme glycerol-3-phosphate acyltransferase esterifies an acyl-group to the sn-1 position of sn-glycerol 3-phosphate to form 1-acyl-sn-glycerol 3-phosphate (lysophosphatidic acid or LPA). Third, the enzyme 1-acyl-sn-glycerol-3-phosphate acyltransferase converts LPA into phosphatidic acid (PA or 1,2-diacyl-sn-glycerol 3-phosphate) by esterifying an acyl-group to the sn-2 position of the glycerol backbone. PA is then transferred to the inner mitochondrial membrane to continue cardiolipin synthesis. Fourth, magnesium-dependent phosphatidate cytidylyltransferase catalyzes the conversion of PA into CDP-diacylglycerol. Fifth, CDP-diacylglycerol--glycerol-3-phosphate 3-phosphatidyltransferase synthesizes phosphatidylglycerophosphate (PGP). Sixth, phosphatidylglycerophosphatase and protein-tyrosine phosphatase dephosphorylates PGP to form phosphatidylglycerol (PG). Last, cardiolipin synthase catalyzes the synthesis of cardiolipin by transferring a phosphatidyl group from a second CDP-diacylglycerol to PG. It requires a divalent metal cation cofactor.

## References
PMID 3027100, PMID 3755721, PMID 3015943, PMID 1721057, PMID 16682971, PMID 16141072